Pathway: Biotin metabolism - Escherichia coli LF82
KEGG pathway elf00780
Organism: Escherichia coli LF82 (Prokaryotes > Bacteria > Enterobacteria > Escherichia)
Derived from the reference map by orthology, which does not show that the pathway is active here.
Class: Metabolism > Metabolism of cofactors and vitamins

[Pimeloyl-ACP biosynthesis, BioC-BioH pathway, malonyl-ACP => pimeloyl-ACP (module M00572, complete in this genome)]
(1) Malonyl-[acyl-carrier protein] => Malonyl-[acp] methyl ester. S-Adenosyl-L-methionine + Malonyl-[acyl-carrier protein] <=> S-Adenosyl-L-homocysteine + Malonyl-[acp] methyl ester (R09543, EC 2.1.1.197). Catalysed by malonyl-CoA O-methyltransferase: bioC (LF82_0235).
(2) Malonyl-[acp] methyl ester => 3-Ketoglutaryl-[acp] methyl ester. Malonyl-[acp] methyl ester + Malonyl-[acyl-carrier protein] <=> 3-Ketoglutaryl-[acp] methyl ester + CO2 + Acyl-carrier protein (R10115, EC 2.3.1.179, 2.3.1.41). Catalysed by 3-oxoacyl-[acyl-carrier-protein] synthase I: fabB (LF82_0605); 3-oxoacyl-[acyl-carrier-protein] synthase II: fabF (LF82_0607).
(3) 3-Ketoglutaryl-[acp] methyl ester => 3-Hydroxyglutaryl-[acp] methyl ester. 3-Ketoglutaryl-[acp] methyl ester + NADPH + H+ <=> 3-Hydroxyglutaryl-[acp] methyl ester + NADP+ (R10116, EC 1.1.1.100). Catalysed by 3-oxoacyl-[acyl-carrier protein] reductase: fabG (LF82_0608).
(4) 3-Hydroxyglutaryl-[acp] methyl ester => Enoylglutaryl-[acp] methyl ester. 3-Hydroxyglutaryl-[acp] methyl ester <=> Enoylglutaryl-[acp] methyl ester + H2O (R10117, EC 4.2.1.59). Catalysed by 3-hydroxyacyl-[acyl-carrier-protein] dehydratase: fabZ (LF82_0612).
(5) Enoylglutaryl-[acp] methyl ester => Glutaryl-[acp] methyl ester. Enoylglutaryl-[acp] methyl ester + NADPH + H+ <=> Glutaryl-[acp] methyl ester + NADP+ (R10118, EC 1.3.1.10). Catalysed by enoyl-[acyl-carrier protein] reductase I: fabi (LF82_0610).
(6) Glutaryl-[acp] methyl ester => 3-Ketopimeloyl-[acp] methyl ester. Glutaryl-[acp] methyl ester + Malonyl-[acyl-carrier protein] <=> 3-Ketopimeloyl-[acp] methyl ester + CO2 + Acyl-carrier protein (R10119, EC 2.3.1.179, 2.3.1.41). Catalysed by 3-oxoacyl-[acyl-carrier-protein] synthase I: fabB; 3-oxoacyl-[acyl-carrier-protein] synthase II: fabF.
(7) 3-Ketopimeloyl-[acp] methyl ester => 3-Hydroxypimeloyl-[acp] methyl ester. 3-Ketopimeloyl-[acp] methyl ester + NADPH + H+ <=> 3-Hydroxypimeloyl-[acp] methyl ester + NADP+ (R10120, EC 1.1.1.100). Catalysed by 3-oxoacyl-[acyl-carrier protein] reductase: fabG.
(8) 3-Hydroxypimeloyl-[acp] methyl ester => Enoylpimeloyl-[acp] methyl ester. 3-Hydroxypimeloyl-[acp] methyl ester <=> Enoylpimeloyl-[acp] methyl ester + H2O (R10121, EC 4.2.1.59). Catalysed by 3-hydroxyacyl-[acyl-carrier-protein] dehydratase: fabZ.
(9) Enoylpimeloyl-[acp] methyl ester => Pimeloyl-[acyl-carrier protein] methyl ester. Enoylpimeloyl-[acp] methyl ester + NADPH + H+ <=> Pimeloyl-[acyl-carrier protein] methyl ester + NADP+ (R10122, EC 1.3.1.10). Catalysed by enoyl-[acyl-carrier protein] reductase I: fabi.
(10) Pimeloyl-[acyl-carrier protein] methyl ester => Pimeloyl-[acyl-carrier protein]. Pimeloyl-[acyl-carrier protein] methyl ester + H2O <=> Pimeloyl-[acyl-carrier protein] + Methanol (R09725, EC 3.1.1.85). Catalysed by pimeloyl-[acyl-carrier protein] methyl ester esterase: bioH (LF82_0238).

[Biotin biosynthesis, pimeloyl-ACP/CoA => biotin (module M00123, complete in this genome)]
(1) Pimeloyl-[acyl-carrier protein] => 8-Amino-7-oxononanoate. Pimeloyl-[acyl-carrier protein] + L-Alanine <=> 8-Amino-7-oxononanoate + Acyl-carrier protein + CO2 (R10124, EC 2.3.1.47). Catalysed by 8-amino-7-oxononanoate synthase: LF82_486, bioF (LF82_0237).
(2) New starting compound: Pimeloyl-CoA => 8-Amino-7-oxononanoate. Pimeloyl-CoA + L-Alanine <=> 8-Amino-7-oxononanoate + CoA + CO2 (R03210, EC 2.3.1.47). Catalysed by 8-amino-7-oxononanoate synthase: LF82_486, bioF.
(3) 8-Amino-7-oxononanoate => 7,8-Diaminononanoate. S-Adenosyl-L-methionine + 8-Amino-7-oxononanoate <=> S-Adenosyl-4-methylthio-2-oxobutanoate + 7,8-Diaminononanoate (R03231, EC 2.6.1.62). Catalysed by adenosylmethionine---8-amino-7-oxononanoate aminotransferase: bioA (LF82_0233).
(4) 7,8-Diaminononanoate => Dethiobiotin. ATP + 7,8-Diaminononanoate + CO2 <=> ADP + Orthophosphate + Dethiobiotin (R03182, EC 6.3.3.3). Catalysed by dethiobiotin synthetase: ynfK (LF82_3575), bioD (LF82_0236).
(5) Dethiobiotin => Biotin. Dethiobiotin + Sulfur donor + 2 S-Adenosyl-L-methionine + 2 e- + 2 H+ <=> Biotin + 2 L-Methionine + 2 5'-Deoxyadenosine (R01078, EC 2.8.1.6). Catalysed by biotin synthase: bioB (LF82_0234).

[Further reactions]
  8-Amino-7-(carboxyamino)nonanoate => Dethiobiotin. 8-Amino-7-(carboxyamino)nonanoate + ATP <=> Dethiobiotin + ADP + Orthophosphate (R12934, EC 6.3.3.3). Catalysed by dethiobiotin synthetase: ynfK, bioD.
  Biotin => Biotinyl-5'-AMP. ATP + Biotin <=> Diphosphate + Biotinyl-5'-AMP (R01074, EC 6.3.4.15). Catalysed by BirA family transcriptional regulator, biotin operon repressor / biotin---[acetyl-CoA-carboxylase] ligase: birA (LF82_0239).
  Biotinyl-5'-AMP => Holo-[carboxylase]. Biotinyl-5'-AMP + Apo-[carboxylase] <=> AMP + Holo-[carboxylase] (R05145, EC 6.3.4.15). Catalysed by BirA family transcriptional regulator, biotin operon repressor / biotin---[acetyl-CoA-carboxylase] ligase: birA.
  Biotin sulfoxide => Biotin. Biotin sulfoxide + NADPH + H+ <=> Biotin + NADP+ + H2O (R10127, EC 1.-.-.-). Catalysed by biotin/methionine sulfoxide reductase: bisC (LF82_0240).

[Modules complete in this genome]
  Biotin biosynthesis, pimeloyl-ACP/CoA => biotin (M00123)
  Pimeloyl-ACP biosynthesis, BioC-BioH pathway, malonyl-ACP => pimeloyl-ACP (M00572)
